Biosynthesis of secondary metabolites - Hydrogenimonas sp. MAG (part 2 of 2)
KEGG pathway hyo01110
Organism: Hydrogenimonas sp. MAG (Prokaryotes > Bacteria > Campylobacterota > Hydrogenimonas)
Projected from a reference pathway through KEGG orthologs, so not all of it need apply to this organism.

Further reactions:
  trans,trans-Farnesyl diphosphate <=> di-trans,poly-cis-Undecaprenyl diphosphate. trans,trans-Farnesyl diphosphate + 8 Isopentenyl diphosphate <=> di-trans,poly-cis-Undecaprenyl diphosphate + 8 Diphosphate (R06447, EC 2.5.1.31). Catalysed by undecaprenyl diphosphate synthase: NNO_0784.
  trans,trans-Farnesyl diphosphate <=> all-trans-Octaprenyl diphosphate. trans,trans-Farnesyl diphosphate + 5 Isopentenyl diphosphate <=> all-trans-Octaprenyl diphosphate + 5 Diphosphate (R09248, EC 2.5.1.90). Catalysed by octaprenyl-diphosphate synthase: NNO_0909.
  Acyl-carrier protein + Malonyl-CoA <=> Malonyl-[acyl-carrier protein]. Malonyl-CoA + Acyl-carrier protein <=> CoA + Malonyl-[acyl-carrier protein] (R01626, EC 2.3.1.39). Catalysed by [acyl-carrier-protein] S-malonyltransferase: NNO_0664.
  Acetyl-CoA + Oxaloacetate <=> Citrate. ATP + Citrate + CoA <=> ADP + Orthophosphate + Acetyl-CoA + Oxaloacetate (R00352, EC 2.3.3.8). Catalysed by ATP-citrate lyase alpha-subunit: NNO_1443; ATP-citrate lyase beta-subunit: NNO_1444.
  Acetyl-CoA <=> Malonyl-CoA. ATP + Acetyl-CoA + HCO3- <=> ADP + Orthophosphate + Malonyl-CoA (R00742, EC 6.4.1.2). Catalysed by acetyl-CoA carboxylase, biotin carboxylase subunit: NNO_0139; acetyl-CoA carboxylase carboxyl transferase subunit alpha: NNO_0290; acetyl-CoA carboxylase carboxyl transferase subunit beta: NNO_0672; acetyl-CoA carboxylase biotin carboxyl carrier protein: NNO_0138.
  Acetate <=> Acetyl-CoA. ATP + Acetate + CoA <=> AMP + Diphosphate + Acetyl-CoA (R00235, EC 6.2.1.1). Catalysed by acetyl-CoA synthetase: NNO_1565.
  Malonyl-CoA <=> Dodecanoyl-[acyl-carrier protein]. Malonyl-CoA + Acetyl-CoA <=> Dodecanoyl-[acyl-carrier protein] (R11671). Catalysed by 3-oxoacyl-[acyl-carrier protein] reductase: NNO_0287; enoyl-[acyl-carrier protein] reductase I: NNO_0264; [acyl-carrier-protein] S-malonyltransferase: NNO_0664.
  L-Aspartate <=> Oxaloacetate. L-Aspartate + 2-Oxoglutarate <=> Oxaloacetate + L-Glutamate (R00355, EC 2.6.1.1). Catalysed by aspartate aminotransferase: NNO_0816.
  Oxaloacetate <=> Phosphoenolpyruvate. ATP + Oxaloacetate <=> ADP + Phosphoenolpyruvate + CO2 (R00341, EC 4.1.1.49). Catalysed by phosphoenolpyruvate carboxykinase (ATP): NNO_1693.
  Pyruvate <=> Phosphoenolpyruvate. ATP + Pyruvate + H2O <=> AMP + Phosphoenolpyruvate + Orthophosphate (R00199, EC 2.7.9.2). Catalysed by pyruvate, water dikinase: NNO_1236.
  Pyruvate <=> Phosphoenolpyruvate. ATP + Pyruvate <=> ADP + Phosphoenolpyruvate (R00200, EC 2.7.1.40). Catalysed by pyruvate kinase: NNO_1216.
  Pyruvate <=> Acetyl-CoA. Pyruvate + CoA + NAD+ <=> Acetyl-CoA + CO2 + NADH + H+ (R00209, EC 1.2.1.104). Catalysed by pyruvate dehydrogenase E1 component subunit alpha: NNO_1183; pyruvate dehydrogenase E1 component subunit beta: NNO_1182; dihydrolipoyl dehydrogenase: NNO_1179; pyruvate dehydrogenase E2 component (dihydrolipoyllysine-residue acetyltransferase): NNO_1181.
  Pyruvate <=> Acetyl-CoA. 2 Reduced ferredoxin + Acetyl-CoA + CO2 + 2 H+ <=> 2 Oxidized ferredoxin + Pyruvate + CoA (R01196, EC 1.2.7.1, 1.2.7.11). Catalysed by pyruvate ferredoxin oxidoreductase alpha subunit: NNO_0179; pyruvate ferredoxin oxidoreductase beta subunit: NNO_0180; pyruvate ferredoxin oxidoreductase delta subunit: NNO_0178; 2-oxoglutarate/2-oxoacid ferredoxin oxidoreductase subunit alpha: NNO_0851; 2-oxoglutarate/2-oxoacid ferredoxin oxidoreductase subunit beta: NNO_0852.
  4-Coumarate <=> 4-Hydroxystyrene. 4-Coumarate <=> 4-Hydroxystyrene + CO2 (R02952, EC 4.1.1.102). Catalysed by flavin prenyltransferase: NNO_0824.
  Sinapyl alcohol <=> Syringyl lignin (R03919, EC 1.11.1.21). Catalysed by catalase-peroxidase: NNO_1481.
  L-Tyrosine <=> 3-(4-Hydroxyphenyl)pyruvate. L-Tyrosine + 2-Oxoglutarate <=> 3-(4-Hydroxyphenyl)pyruvate + L-Glutamate (R00734, EC 2.6.1.1, 2.6.1.9). Catalysed by aspartate aminotransferase: NNO_0816; histidinol-phosphate aminotransferase: NNO_1779.
  Coniferyl alcohol <=> Guaiacyl lignin (R02596, EC 1.11.1.21). Catalysed by catalase-peroxidase: NNO_1481.
  4-Coumaryl alcohol <=> p-Hydroxyphenyl lignin (R04007, EC 1.11.1.21). Catalysed by catalase-peroxidase: NNO_1481.
  Dimethylallyl diphosphate <=> tRNA containing 6-isopentenyladenosine. Dimethylallyl diphosphate + tRNA adenine <=> Diphosphate + tRNA containing 6-isopentenyladenosine (R01122, EC 2.5.1.75). Catalysed by tRNA dimethylallyltransferase: NNO_1943.
  Dimethylallyl diphosphate <=> 1-Hydroxy-2-methyl-2-butenyl 4-diphosphate. Dimethylallyl diphosphate + 2 Oxidized ferredoxin + H2O <=> 1-Hydroxy-2-methyl-2-butenyl 4-diphosphate + 2 Reduced ferredoxin + 2 H+ (R08210, EC 1.17.7.4). Catalysed by 4-hydroxy-3-methylbut-2-en-1-yl diphosphate reductase: NNO_1436.
  Chorismate <=> 3-[(1-Carboxyvinyl)oxy]benzoate. Chorismate <=> 3-[(1-Carboxyvinyl)oxy]benzoate + H2O (R10666, EC 4.2.1.151). Catalysed by chorismate dehydratase: NNO_0147.
  3-[(1-Carboxyvinyl)oxy]benzoate <=> 6-Amino-6-deoxyfutalosine. S-Adenosyl-L-methionine + 3-[(1-Carboxyvinyl)oxy]benzoate + H2O <=> 6-Amino-6-deoxyfutalosine + L-Methionine + HCO3- (R10667, EC 2.5.1.120). Catalysed by aminodeoxyfutalosine synthase: NNO_1448.
  6-Amino-6-deoxyfutalosine <=> Dehypoxanthine futalosine. 6-Amino-6-deoxyfutalosine + H2O <=> Dehypoxanthine futalosine + Adenine (R10668, EC 3.2.2.30). Catalysed by adenosylhomocysteine/aminodeoxyfutalosine nucleosidase: NNO_0665.
  Dehypoxanthine futalosine <=> Cyclic dehypoxanthine futalosine. Dehypoxanthine futalosine + S-Adenosyl-L-methionine <=> Cyclic dehypoxanthine futalosine + 5'-Deoxyadenosine + L-Methionine (R08588, EC 1.21.98.1). Catalysed by cyclic dehypoxanthinyl futalosine synthase: NNO_0407.
  Cyclic dehypoxanthine futalosine <=> 1,4-Dihydroxy-6-naphthoate. Cyclic dehypoxanthine futalosine <=> 1,4-Dihydroxy-6-naphthoate + Glycerone (R08589, EC 4.1.99.29). Catalysed by 5,8-dihydroxy-2-naphthoate synthase: NNO_0119.
  6-Amino-6-deoxyfutalosine <=> Futalosine. 6-Amino-6-deoxyfutalosine + H2O <=> Futalosine + Ammonia (R10695, EC 3.5.4.40). Catalysed by aminodeoxyfutalosine deaminase: NNO_1732.
  Isochorismate <=> Salicylate. Isochorismate <=> Salicylate + Pyruvate (R06602, EC 4.2.99.21). Catalysed by isochorismate pyruvate lyase: NNO_0604.
  2-Oxoglutarate <=> Succinyl-CoA. 2 Reduced ferredoxin + Succinyl-CoA + CO2 + 2 H+ <=> 2 Oxidized ferredoxin + 2-Oxoglutarate + CoA (R01197, EC 1.2.7.11, 1.2.7.3). Catalysed by 2-oxoglutarate/2-oxoacid ferredoxin oxidoreductase subunit alpha: NNO_0851; 2-oxoglutarate/2-oxoacid ferredoxin oxidoreductase subunit beta: NNO_0852; 2-oxoglutarate ferredoxin oxidoreductase subunit delta: NNO_0850; 2-oxoglutarate ferredoxin oxidoreductase subunit gamma: NNO_0853.
  2-Oxoglutarate <=> Succinyl-CoA. 2-Oxoglutarate + CoA + NAD+ <=> Succinyl-CoA + CO2 + NADH + H+ (R08549, EC 1.2.1.105). Catalysed by dihydrolipoyl dehydrogenase: NNO_1179.
  L-Glutamate <=> 2-Oxoglutarate. 2 L-Glutamate + NADP+ <=> L-Glutamine + 2-Oxoglutarate + NADPH + H+ (R00114, EC 1.4.1.13). Catalysed by glutamate synthase (NADPH) large chain: NNO_0669; glutamate synthase (NADPH) small chain: NNO_0670.
  L-Glutamate <=> L-Glutamyl 5-phosphate. ATP + L-Glutamate <=> ADP + L-Glutamyl 5-phosphate (R00239, EC 2.7.2.11). Catalysed by glutamate 5-kinase: NNO_1617.
  L-Glutamate <=> N-Acetyl-L-glutamate. Acetyl-CoA + L-Glutamate <=> CoA + N-Acetyl-L-glutamate (R00259, EC 2.3.1.1). Catalysed by amino-acid N-acetyltransferase: NNO_1344; glutamate N-acetyltransferase / amino-acid N-acetyltransferase: NNO_0292.
  N-Acetyl-L-glutamate <=> N-Acetyl-L-glutamate 5-phosphate. ATP + N-Acetyl-L-glutamate <=> ADP + N-Acetyl-L-glutamate 5-phosphate (R02649, EC 2.7.2.8). Catalysed by acetylglutamate kinase: NNO_0881.
  Uroporphyrinogen I <=> Coproporphyrinogen I. Uroporphyrinogen I <=> Coproporphyrinogen I + 4 CO2 (R04972, EC 4.1.1.37). Catalysed by uroporphyrinogen decarboxylase: NNO_1668.
  3-Phospho-D-glycerate <=> 3-Phospho-D-glyceroyl phosphate. ATP + 3-Phospho-D-glycerate <=> ADP + 3-Phospho-D-glyceroyl phosphate (R01512, EC 2.7.2.3). Catalysed by phosphoglycerate kinase: NNO_0262.
  3-Phospho-D-glycerate <=> 3-Phosphonooxypyruvate. 3-Phospho-D-glycerate + NAD+ <=> 3-Phosphonooxypyruvate + NADH + H+ (R01513, EC 1.1.1.95). Catalysed by D-3-phosphoglycerate dehydrogenase / 2-oxoglutarate reductase: NNO_1433.
  L-Serine <=> Pyruvate. L-Serine <=> Pyruvate + Ammonia (R00220, EC 4.3.1.19). Catalysed by threonine dehydratase: NNO_0804.
  L-Serine <=> O-Phospho-L-serine. O-Phospho-L-serine + H2O <=> L-Serine + Orthophosphate (R00582, EC 3.1.3.3). Catalysed by phosphoserine phosphatase: NNO_0500.
  L-Cystathionine <=> L-Homocysteine. L-Cystathionine + H2O <=> L-Homocysteine + Ammonia + Pyruvate (R01286, EC 4.4.1.13). Catalysed by cysteine-S-conjugate beta-lyase: NNO_1697.
  L-Homocysteine <=> L-Methionine. 5-Methyltetrahydrofolate + L-Homocysteine <=> Tetrahydrofolate + L-Methionine (R00946, EC 2.1.1.13). Catalysed by 5-methyltetrahydrofolate--homocysteine methyltransferase: NNO_1545.
  2-(2'-Methylthio)ethylmalic acid <=> 3-(2'-Methylthio)ethylmalic acid (R08620, EC 4.2.1.170). Catalysed by 3-isopropylmalate/(R)-2-methylmalate dehydratase large subunit: NNO_0106.
  2-Oxo-5-methylthiopentanoic acid <=> Homomethionine. 2-Oxo-5-methylthiopentanoic acid + L-Amino acid <=> Homomethionine + 2-Oxo acid (R08622, EC 2.6.1.-). Catalysed by branched-chain amino acid aminotransferase: NNO_0244.
  L-Homocysteine <=> L-Methionine. 5-Methyltetrahydropteroyltri-L-glutamate + L-Homocysteine <=> Tetrahydropteroyltri-L-glutamate + L-Methionine (R04405, EC 2.1.1.14). Catalysed by 5-methyltetrahydropteroyltriglutamate--homocysteine methyltransferase: NNO_0814.
  2-Phospho-D-glycerate <=> Phosphoenolpyruvate. 2-Phospho-D-glycerate <=> Phosphoenolpyruvate + H2O (R00658, EC 4.2.1.11). Catalysed by enolase 1/2/3: NNO_0121, NNO_1234.
  2-Phospho-D-glycerate <=> 3-Phospho-D-glycerate (R01518, EC 5.4.2.11, 5.4.2.12). Catalysed by 2,3-bisphosphoglycerate-dependent phosphoglycerate mutase: NNO_1230; 2,3-bisphosphoglycerate-independent phosphoglycerate mutase: NNO_0286.
  Ammonia <=> L-Glutamine. L-Glutamine + H2O <=> L-Glutamate + Ammonia (R00256, EC 3.5.1.2, 6.3.5.5). Catalysed by carbamoyl-phosphate synthase large subunit: NNO_1550; carbamoyl-phosphate synthase small subunit: NNO_0161; phosphoribosylformylglycinamidine synthase subunit PurQ / glutaminase: NNO_0944.
  L-Proline <=> (S)-1-Pyrroline-5-carboxylate. L-Proline + NAD+ <=> (S)-1-Pyrroline-5-carboxylate + NADH + H+ (R01248, EC 1.5.1.2). Catalysed by pyrroline-5-carboxylate reductase: NNO_0416.
  L-Proline <=> (S)-1-Pyrroline-5-carboxylate. L-Proline + NADP+ <=> (S)-1-Pyrroline-5-carboxylate + NADPH + H+ (R01251, EC 1.5.1.2). Catalysed by pyrroline-5-carboxylate reductase: NNO_0416.
  CDP-diacylglycerol <=> Phosphatidylserine. CDP-diacylglycerol + L-Serine <=> CMP + Phosphatidylserine (R01800, EC 2.7.8.8). Catalysed by CDP-diacylglycerol---serine O-phosphatidyltransferase: NNO_0389, NNO_0866.
  Phosphatidylserine <=> Phosphatidylethanolamine. Phosphatidylserine <=> Phosphatidylethanolamine + CO2 (R02055, EC 4.1.1.65). Catalysed by phosphatidylserine decarboxylase: NNO_0388, NNO_1312.
  Phosphatidate <=> CDP-diacylglycerol. CTP + Phosphatidate <=> Diphosphate + CDP-diacylglycerol (R01799, EC 2.7.7.41). Catalysed by phosphatidate cytidylyltransferase: NNO_0110.
  Phosphatidate <=> 1-Acyl-sn-glycerol 3-phosphate. Phosphatidate + CoA <=> 1-Acyl-sn-glycerol 3-phosphate + Acyl-CoA (R02241, EC 2.3.1.51). Catalysed by 1-acyl-sn-glycerol-3-phosphate acyltransferase: NNO_0942.
  1,2-Diacyl-sn-glycerol <=> Phosphatidate. ATP + 1,2-Diacyl-sn-glycerol <=> ADP + Phosphatidate (R02240, EC 2.7.1.107). Catalysed by diacylglycerol kinase (ATP): NNO_1075.
  Phosphatidylcholine <=> (9Z,12Z,15Z)-Octadecatrienoic acid. Phosphatidylcholine + H2O <=> 1-Acyl-sn-glycero-3-phosphocholine + (9Z,12Z,15Z)-Octadecatrienoic acid (R07859, EC 3.1.1.4). Catalysed by phospholipase A1/A2: NNO_1051.
  Phosphatidylcholine <=> (9Z,12Z,15Z)-Octadecatrienoic acid. Phosphatidylcholine + H2O <=> 2-Acyl-sn-glycero-3-phosphocholine + (9Z,12Z,15Z)-Octadecatrienoic acid (R07860, EC 3.1.1.32). Catalysed by phospholipase A1/A2: NNO_1051.
  ADP <=> ATP. ATP + NDP <=> ADP + Nucleoside triphosphate (R00331, EC 2.7.4.6). Catalysed by nucleoside-diphosphate kinase: NNO_1769.
  L-Glutamate 5-semialdehyde <=> L-Glutamyl 5-phosphate. L-Glutamate 5-semialdehyde + Orthophosphate + NADP+ <=> L-Glutamyl 5-phosphate + NADPH + H+ (R03313, EC 1.2.1.41). Catalysed by glutamate-5-semialdehyde dehydrogenase: NNO_0933.
  N-Acetyl-L-glutamate 5-semialdehyde <=> N-Acetyl-L-glutamate 5-phosphate. N-Acetyl-L-glutamate 5-semialdehyde + Orthophosphate + NADP+ <=> N-Acetyl-L-glutamate 5-phosphate + NADPH + H+ (R03443, EC 1.2.1.38). Catalysed by N-acetyl-gamma-glutamyl-phosphate reductase: NNO_0494.
  S-Adenosylmethioninamine + Putrescine <=> Spermidine. S-Adenosylmethioninamine + Putrescine <=> 5'-Methylthioadenosine + Spermidine (R01920, EC 2.5.1.16). Catalysed by spermidine synthase: NNO_2112.
  sn-Glycerol 3-phosphate <=> Glycerone phosphate. sn-Glycerol 3-phosphate + NAD+ <=> Glycerone phosphate + NADH + H+ (R00842, EC 1.1.1.94). Catalysed by glycerol-3-phosphate dehydrogenase (NAD(P)+): NNO_0932.
  sn-Glycerol 3-phosphate <=> Glycerone phosphate. sn-Glycerol 3-phosphate + NADP+ <=> Glycerone phosphate + NADPH + H+ (R00844, EC 1.1.1.94). Catalysed by glycerol-3-phosphate dehydrogenase (NAD(P)+): NNO_0932.
  sn-Glycerol 3-phosphate <=> 1-Acyl-sn-glycerol 3-phosphate. Acyl phosphate + sn-Glycerol 3-phosphate <=> 1-Acyl-sn-glycerol 3-phosphate + Orthophosphate (R12241, EC 2.3.1.275). Catalysed by acyl phosphate:glycerol-3-phosphate acyltransferase: NNO_1751.
  D-Ribulose 5-phosphate <=> D-Xylulose 5-phosphate (R01529, EC 5.1.3.1). Catalysed by ribulose-phosphate 3-epimerase: NNO_0296.
  2-Polyprenyl-6-methoxy-1,4-benzoquinone <=> 2-Polyprenyl-3-methyl-6-methoxy-1,4-benzoquinone. 2-Polyprenyl-6-methoxy-1,4-benzoquinone + S-Adenosyl-L-methionine <=> 2-Polyprenyl-3-methyl-6-methoxy-1,4-benzoquinone + S-Adenosyl-L-homocysteine (R08774). Catalysed by demethylmenaquinone methyltransferase / 2-methoxy-6-polyprenyl-1,4-benzoquinol methylase: NNO_1737.
  D-Fructose 6-phosphate <=> D-Fructose 1,6-bisphosphate. ATP + D-Fructose 6-phosphate <=> ADP + D-Fructose 1,6-bisphosphate (R00756, EC 2.7.1.11). Catalysed by 6-phosphofructokinase 1: NNO_1215.
  D-Fructose 1,6-bisphosphate <=> Glycerone phosphate + D-Glyceraldehyde 3-phosphate (R01068, EC 4.1.2.13). Catalysed by fructose-bisphosphate aldolase, class II: NNO_1531; fructose-bisphosphate aldolase / 6-deoxy-5-ketofructose 1-phosphate synthase: NNO_1235.
  D-Glyceraldehyde 3-phosphate <=> Glycerone phosphate (R01015, EC 5.3.1.1). Catalysed by triosephosphate isomerase (TIM): NNO_0263.
  D-Glyceraldehyde 3-phosphate <=> 3-Phospho-D-glyceroyl phosphate. D-Glyceraldehyde 3-phosphate + Orthophosphate + NAD+ <=> 3-Phospho-D-glyceroyl phosphate + NADH + H+ (R01061, EC 1.2.1.12). Catalysed by glyceraldehyde 3-phosphate dehydrogenase (phosphorylating): NNO_0261, NNO_1232, NNO_1414.
  D-Glyceraldehyde 3-phosphate + D-Fructose 6-phosphate <=> D-Erythrose 4-phosphate + D-Xylulose 5-phosphate. D-Fructose 6-phosphate + D-Glyceraldehyde 3-phosphate <=> D-Erythrose 4-phosphate + D-Xylulose 5-phosphate (R01067, EC 2.2.1.1). Catalysed by transketolase: NNO_2003.
  D-Glyceraldehyde 3-phosphate + Sedoheptulose 7-phosphate <=> D-Xylulose 5-phosphate + D-Ribose 5-phosphate. Sedoheptulose 7-phosphate + D-Glyceraldehyde 3-phosphate <=> D-Ribose 5-phosphate + D-Xylulose 5-phosphate (R01641, EC 2.2.1.1). Catalysed by transketolase: NNO_2003.
  D-Ribose 5-phosphate <=> 5-Phospho-alpha-D-ribose 1-diphosphate. ATP + D-Ribose 5-phosphate <=> AMP + 5-Phospho-alpha-D-ribose 1-diphosphate (R01049, EC 2.7.6.1). Catalysed by ribose-phosphate pyrophosphokinase: NNO_1721.
  D-Ribose 5-phosphate <=> D-Ribulose 5-phosphate (R01056, EC 5.3.1.6). Catalysed by ribose 5-phosphate isomerase B: NNO_1296.
  D-Glyceraldehyde 3-phosphate + Sedoheptulose 7-phosphate <=> D-Erythrose 4-phosphate + D-Fructose 6-phosphate. Sedoheptulose 7-phosphate + D-Glyceraldehyde 3-phosphate <=> D-Erythrose 4-phosphate + D-Fructose 6-phosphate (R08575, EC 2.2.1.2). Catalysed by transaldolase: NNO_1787.
  D-Fructose 6-phosphate <=> D-Fructose 1,6-bisphosphate. D-Fructose 1,6-bisphosphate + H2O <=> D-Fructose 6-phosphate + Orthophosphate (R00762, EC 3.1.3.11). Catalysed by fructose-1,6-bisphosphatase I: NNO_1332.
  D-Fructose 1,6-bisphosphate <=> 6-Deoxy-5-ketofructose 1-phosphate. Methylglyoxal + D-Fructose 1,6-bisphosphate <=> D-Glyceraldehyde 3-phosphate + 6-Deoxy-5-ketofructose 1-phosphate (R10049, EC 2.2.1.11). Catalysed by fructose-bisphosphate aldolase / 6-deoxy-5-ketofructose 1-phosphate synthase: NNO_1235.
  2-Oxoadipate <=> Glutaryl-CoA. 2-Oxoadipate + CoA + NAD+ <=> Glutaryl-CoA + CO2 + NADH + H+ (R01933, EC 1.2.1.-). Catalysed by dihydrolipoyl dehydrogenase: NNO_1179.
  Indole <=> L-Tryptophan. L-Serine + Indole <=> L-Tryptophan + H2O (R00674, EC 4.2.1.20). Catalysed by tryptophan synthase alpha chain: NNO_0377; tryptophan synthase beta chain: NNO_1299.
  L-Arginine <=> Agmatine. L-Arginine <=> Agmatine + CO2 (R00566, EC 4.1.1.19). Catalysed by arginine decarboxylase: NNO_0820.
  Agmatine <=> N-Carbamoylputrescine. Agmatine + H2O <=> N-Carbamoylputrescine + Ammonia (R01416, EC 3.5.3.12). Catalysed by agmatine deiminase: NNO_0343.
  Agmatine <=> N1-[(S)-3-amino-3-carboxypropyl]agmatine. N1-[(S)-3-amino-3-carboxypropyl]agmatine + NADP+ + H2O <=> Agmatine + L-Aspartate 4-semialdehyde + NADPH + H+ (R13291, EC 1.5.1.55). Catalysed by carboxyaminopropylagmatine dehydrogenase: NNO_1018.
  N1-[(S)-3-amino-3-carboxypropyl]agmatine <=> N1-(3-Aminopropyl)agmatine. N1-[(S)-3-amino-3-carboxypropyl]agmatine <=> N1-(3-Aminopropyl)agmatine + CO2 (R13284, EC 4.1.1.127). Catalysed by carboxyaminopropylagmatine decarboxylase: NNO_1017.
  Prephenate <=> 3-(4-Hydroxyphenyl)pyruvate. Prephenate + NAD+ <=> 3-(4-Hydroxyphenyl)pyruvate + CO2 + NADH + H+ (R01728, EC 1.3.1.12). Catalysed by prephenate dehydrogenase: NNO_1758.
  Isocitrate <=> Oxalosuccinate. Isocitrate + NADP+ <=> Oxalosuccinate + NADPH + H+ (R01899, EC 1.1.1.42). Catalysed by isocitrate dehydrogenase: NNO_0843.
  Oxalosuccinate <=> 2-Oxoglutarate. Oxalosuccinate <=> 2-Oxoglutarate + CO2 (R00268, EC 1.1.1.42). Catalysed by isocitrate dehydrogenase: NNO_0843.
  (S)-Malate <=> Oxaloacetate. (S)-Malate + Quinone <=> Oxaloacetate + Hydroquinone (R00361, EC 1.1.5.4). Catalysed by malate dehydrogenase (quinone): NNO_1377.
  (S)-Malate <=> Fumarate. (S)-Malate <=> Fumarate + H2O (R01082, EC 4.2.1.2). Catalysed by fumarate hydratase subunit alpha: NNO_0845; fumarate hydratase subunit beta: NNO_0846.
  D-Glucose 1-phosphate <=> alpha-D-Glucose 6-phosphate (R00959, EC 5.4.2.2). Catalysed by phosphoglucomutase: NNO_1219; phosphomannomutase / phosphoglucomutase: NNO_1155.
  alpha-D-Glucose 6-phosphate <=> beta-D-Glucose 6-phosphate (R02739, EC 5.3.1.9). Catalysed by glucose-6-phosphate isomerase: NNO_1218.
  alpha-D-Glucose 6-phosphate <=> beta-D-Fructose 6-phosphate (R02740, EC 5.3.1.9). Catalysed by glucose-6-phosphate isomerase: NNO_1218.
  alpha-D-Glucose 6-phosphate <=> D-Fructose 6-phosphate (R13199, EC 5.3.1.9). Catalysed by glucose-6-phosphate isomerase: NNO_1218.
  D-Glucose 1-phosphate <=> D-Glucose 6-phosphate (R08639, EC 5.4.2.2). Catalysed by phosphoglucomutase: NNO_1219; phosphomannomutase / phosphoglucomutase: NNO_1155.
  D-Glucose 6-phosphate <=> D-Fructose 6-phosphate (R00771, EC 5.3.1.9). Catalysed by glucose-6-phosphate isomerase: NNO_1218.
  1D-myo-Inositol 3-phosphate <=> myo-Inositol. 1D-myo-Inositol 3-phosphate + H2O <=> myo-Inositol + Orthophosphate (R01187, EC 3.1.3.25). Catalysed by myo-inositol-1(or 4)-monophosphatase: NNO_0671, NNO_1077.
  Starch <=> D-Glucose 1-phosphate. Starch + Orthophosphate <=> Amylose + D-Glucose 1-phosphate (R02111, EC 2.4.1.1). Catalysed by glycogen phosphorylase: NNO_1217, NNO_1233; 4-alpha-glucanotransferase: NNO_1211.
  L-Homoserine <=> O-Succinyl-L-homoserine. Succinyl-CoA + L-Homoserine <=> CoA + O-Succinyl-L-homoserine (R01777, EC 2.3.1.46). Catalysed by homoserine O-acetyltransferase/O-succinyltransferase: NNO_1490.
  Succinate <=> Succinyl-CoA. ATP + Succinate + CoA <=> ADP + Orthophosphate + Succinyl-CoA (R00405, EC 6.2.1.5). Catalysed by succinyl-CoA synthetase alpha subunit: NNO_0848; succinyl-CoA synthetase beta subunit: NNO_0847.
  Succinate <=> Fumarate. Quinone + Succinate <=> Hydroquinone + Fumarate (R02164, EC 1.3.5.1). Catalysed by succinate dehydrogenase flavoprotein subunit: NNO_1113; succinate dehydrogenase iron-sulfur subunit: NNO_1114; succinate dehydrogenase cytochrome b subunit: NNO_1115.
  L-Threonine <=> 2-Oxobutanoate. L-Threonine <=> 2-Oxobutanoate + Ammonia (R00996, EC 4.3.1.19). Catalysed by threonine dehydratase: NNO_0804.
  Fe-coproporphyrin III <=> Coproporphyrin III. Fe-coproporphyrin III + 2 H+ <=> Coproporphyrin III + Fe2+ (R11329, EC 4.99.1.9). Catalysed by protoporphyrin/coproporphyrin ferrochelatase: NNO_1021.
  Aminofructose 6-phosphate <=> Iminoerythrose 4-phosphate. Aminofructose 6-phosphate + D-Ribose 5-phosphate <=> Iminoerythrose 4-phosphate + Sedoheptulose 7-phosphate (R06590, EC 2.2.1.1). Catalysed by transketolase: NNO_2003.
  AMP <=> ADP. ATP + AMP <=> 2 ADP (R00127, EC 2.7.4.3). Catalysed by adenylate kinase: NNO_1357.
  IMP <=> 1-(5'-Phosphoribosyl)-5-formamido-4-imidazolecarboxamide. IMP + H2O <=> 1-(5'-Phosphoribosyl)-5-formamido-4-imidazolecarboxamide (R01127, EC 3.5.4.10). Catalysed by phosphoribosylaminoimidazolecarboxamide formyltransferase / IMP cyclohydrolase: NNO_1053.
  IMP <=> Xanthosine 5'-phosphate. IMP + NAD+ + H2O <=> Xanthosine 5'-phosphate + NADH + H+ (R01130, EC 1.1.1.205). Catalysed by IMP dehydrogenase: NNO_1491.
  Xanthosine 5'-phosphate <=> Xanthine. Xanthosine 5'-phosphate + Diphosphate <=> Xanthine + 5-Phospho-alpha-D-ribose 1-diphosphate (R02142, EC 2.4.2.22). Catalysed by xanthine phosphoribosyltransferase: NNO_1447.
  Xanthosine 5'-phosphate <=> Xanthosine. Xanthosine 5'-phosphate + H2O <=> Xanthosine + Orthophosphate (R02719, EC 3.1.3.5). Catalysed by 5'/3'-nucleotidase: NNO_0490.
  L-Asparagine <=> L-Aspartate. L-Asparagine + H2O <=> L-Aspartate + Ammonia (R00485, EC 3.5.1.1). Catalysed by L-asparaginase: NNO_0591.
  Sulfate <=> Adenylyl sulfate. ATP + Sulfate <=> Diphosphate + Adenylyl sulfate (R00529, EC 2.7.7.4). Catalysed by sulfate adenylyltransferase subunit 1: NNO_0482, NNO_1393; sulfate adenylyltransferase subunit 2: NNO_0480, NNO_1392; sulfate adenylyltransferase: NNO_1454.
  L-Asparagine <=> L-Aspartate. ATP + L-Aspartate + L-Glutamine + H2O <=> AMP + Diphosphate + L-Asparagine + L-Glutamate (R00578, EC 6.3.5.4). Catalysed by asparagine synthase (glutamine-hydrolysing): NNO_0134, NNO_0445, NNO_2090.
  5-Phosphoribosylamine <=> 5-Phospho-alpha-D-ribose 1-diphosphate. 5-Phosphoribosylamine + Diphosphate + L-Glutamate <=> L-Glutamine + 5-Phospho-alpha-D-ribose 1-diphosphate + H2O (R01072, EC 2.4.2.14). Catalysed by amidophosphoribosyltransferase: NNO_0238.
  L-Leucine <=> 4-Methyl-2-oxopentanoate. L-Leucine + 2-Oxoglutarate <=> 4-Methyl-2-oxopentanoate + L-Glutamate (R01090, EC 2.6.1.42). Catalysed by branched-chain amino acid aminotransferase: NNO_0244.
  Apo-[acyl-carrier protein] <=> Acyl-carrier protein. CoA + Apo-[acyl-carrier protein] <=> Adenosine 3',5'-bisphosphate + Acyl-carrier protein (R01625, EC 2.7.8.7). Catalysed by holo-[acyl-carrier protein] synthase: NNO_0862.
  N-Acetylornithine <=> N-Acetyl-L-glutamate 5-semialdehyde. N-Acetylornithine + 2-Oxoglutarate <=> N-Acetyl-L-glutamate 5-semialdehyde + L-Glutamate (R02283, EC 2.6.1.11). Catalysed by acetylornithine/N-succinyldiaminopimelate aminotransferase: NNO_0857.
  5-Phosphoribosylamine <=> 5'-Phosphoribosylglycinamide. ATP + 5-Phosphoribosylamine + Glycine <=> ADP + Orthophosphate + 5'-Phosphoribosylglycinamide (R04144, EC 6.3.4.13). Catalysed by phosphoribosylamine---glycine ligase: NNO_0432.
  5'-Phosphoribosylglycinamide <=> 5'-Phosphoribosyl-N-formylglycinamide. 10-Formyltetrahydrofolate + 5'-Phosphoribosylglycinamide <=> Tetrahydrofolate + 5'-Phosphoribosyl-N-formylglycinamide (R04325, EC 2.1.2.2). Catalysed by phosphoribosylglycinamide formyltransferase 1: NNO_2052.
  5'-Phosphoribosyl-N-formylglycinamide <=> 2-(Formamido)-N1-(5'-phosphoribosyl)acetamidine. ATP + 5'-Phosphoribosyl-N-formylglycinamide + L-Glutamine + H2O <=> ADP + Orthophosphate + 2-(Formamido)-N1-(5'-phosphoribosyl)acetamidine + L-Glutamate (R04463, EC 6.3.5.3). Catalysed by phosphoribosylformylglycinamidine synthase subunit PurS: NNO_0945; phosphoribosylformylglycinamidine synthase subunit PurQ / glutaminase: NNO_0944; phosphoribosylformylglycinamidine synthase subunit PurL: NNO_1031.
  2-(Formamido)-N1-(5'-phosphoribosyl)acetamidine <=> Aminoimidazole ribotide. ATP + 2-(Formamido)-N1-(5'-phosphoribosyl)acetamidine <=> ADP + Orthophosphate + Aminoimidazole ribotide (R04208, EC 6.3.3.1). Catalysed by phosphoribosylformylglycinamidine cyclo-ligase: NNO_2116.
  5-Carboxyamino-1-(5-phospho-D-ribosyl)imidazole <=> 1-(5-Phospho-D-ribosyl)-5-amino-4-imidazolecarboxylate (R07405, EC 5.4.99.18). Catalysed by 5-(carboxyamino)imidazole ribonucleotide mutase: NNO_1889.
  1-(5-Phospho-D-ribosyl)-5-amino-4-imidazolecarboxylate <=> 1-(5'-Phosphoribosyl)-5-amino-4-(N-succinocarboxamide)-imidazole. ATP + 1-(5-Phospho-D-ribosyl)-5-amino-4-imidazolecarboxylate + L-Aspartate <=> ADP + Orthophosphate + 1-(5'-Phosphoribosyl)-5-amino-4-(N-succinocarboxamide)-imidazole (R04591, EC 6.3.2.6). Catalysed by phosphoribosylaminoimidazole-succinocarboxamide synthase: NNO_0946.
  1-(5'-Phosphoribosyl)-5-amino-4-(N-succinocarboxamide)-imidazole <=> 1-(5'-Phosphoribosyl)-5-amino-4-imidazolecarboxamide. 1-(5'-Phosphoribosyl)-5-amino-4-(N-succinocarboxamide)-imidazole <=> Fumarate + 1-(5'-Phosphoribosyl)-5-amino-4-imidazolecarboxamide (R04559, EC 4.3.2.2). Catalysed by adenylosuccinate lyase: NNO_2135.
  1-(5'-Phosphoribosyl)-5-amino-4-imidazolecarboxamide <=> 1-(5'-Phosphoribosyl)-5-formamido-4-imidazolecarboxamide. 10-Formyltetrahydrofolate + 1-(5'-Phosphoribosyl)-5-amino-4-imidazolecarboxamide <=> Tetrahydrofolate + 1-(5'-Phosphoribosyl)-5-formamido-4-imidazolecarboxamide (R04560, EC 2.1.2.3). Catalysed by phosphoribosylaminoimidazolecarboxamide formyltransferase / IMP cyclohydrolase: NNO_1053.
  5'-Phosphoribosylglycinamide <=> 5'-Phosphoribosyl-N-formylglycinamide. Formate + ATP + 5'-Phosphoribosylglycinamide <=> ADP + Orthophosphate + 5'-Phosphoribosyl-N-formylglycinamide (R06974, EC 6.3.1.21). Catalysed by phosphoribosylglycinamide formyltransferase 2: NNO_2048.
  2-Octaprenyl-6-methoxy-1,4-benzoquinone <=> 2-Octaprenyl-3-methyl-6-methoxy-1,4-benzoquinone. 2-Octaprenyl-6-methoxy-1,4-benzoquinone + S-Adenosyl-L-methionine <=> 2-Octaprenyl-3-methyl-6-methoxy-1,4-benzoquinone + S-Adenosyl-L-homocysteine (R04990). Catalysed by demethylmenaquinone methyltransferase / 2-methoxy-6-polyprenyl-1,4-benzoquinol methylase: NNO_1737.
  UDP-glucose <=> D-Glucose 1-phosphate. UTP + D-Glucose 1-phosphate <=> Diphosphate + UDP-glucose (R00289, EC 2.7.7.9). Catalysed by UTP--glucose-1-phosphate uridylyltransferase: NNO_0015.
  Enzyme N6-(dihydrolipoyl)lysine + NAD+ <=> Enzyme N6-(lipoyl)lysine + NADH + H+ (R07618, EC 1.8.1.4). Catalysed by dihydrolipoyl dehydrogenase: NNO_1179.

Other genes on the map:
  NNO_1766: phosphate:acyl-ACP acyltransferase PlsX [K03621; EC 2.3.1.274]
  NNO_0317: N-carbamoylputrescine amidase [K12251; EC 3.5.1.53]

Modules complete in this genome:
  Valine/isoleucine biosynthesis, pyruvate => valine / 2-oxobutanoate => isoleucine (M00019)
  Cysteine biosynthesis, serine => cysteine (M00021)
  Shikimate pathway, phosphoenolpyruvate + erythrose-4P => chorismate (M00022)
  Tryptophan biosynthesis, chorismate => tryptophan (M00023)
  Riboflavin biosynthesis, plants and bacteria, GTP => riboflavin/FMN/FAD (M00125)
  Histidine biosynthesis, PRPP => histidine (M00026)
  Pantothenate biosynthesis, valine/L-aspartate => pantothenate (M00119)
  Threonine biosynthesis, aspartate => homoserine => threonine (M00018)
  Leucine biosynthesis, 2-oxoisovalerate => 2-oxoisocaproate (M00432)

Related pathways:
  Glycolysis / Gluconeogenesis; Citrate cycle (TCA cycle); Pentose phosphate pathway; Ascorbate and aldarate metabolism; Ubiquinone and other terpenoid-quinone biosynthesis; Arginine biosynthesis; Purine metabolism; Alanine, aspartate and glutamate metabolism; Glycine, serine and threonine metabolism; Monobactam biosynthesis; Cysteine and methionine metabolism; Valine, leucine and isoleucine degradation; Valine, leucine and isoleucine biosynthesis; Lysine biosynthesis; Carbapenem biosynthesis; Histidine metabolism; Tryptophan metabolism; Phenylalanine, tyrosine and tryptophan biosynthesis; Novobiocin biosynthesis; Cyanoamino acid metabolism; Starch and sucrose metabolism; Streptomycin biosynthesis; Polyketide sugar unit biosynthesis; Acarbose and validamycin biosynthesis; Glycerophospholipid metabolism; alpha-Linolenic acid metabolism; Glyoxylate and dicarboxylate metabolism; Butanoate metabolism; Riboflavin metabolism; Pantothenate and CoA biosynthesis; Porphyrin metabolism; Terpenoid backbone biosynthesis; Biosynthesis of various plant secondary metabolites
